Generated by homology with MetaCyc database (JunGeng/Microbiota-D3): ppGpp biosynthesis
Organism: Bifidobacterium longum NCC2705
3 reactions and 1 gene.

- pppGpp + H2O -> GTP + diphosphate + H+ in the system. guanosine 3'-diphosphate 5'-triphosphate 3'-diphosphatase (EC 3.1.7.2), encoded by NP_696600.1. PMID 365225.
- ATP + GDP -> AMP + ppGpp in the system. GDP diphosphokinase;GDP pyrophosphokinase (EC 2.7.6.5), encoded by NP_696600.1.
- ppGpp + H2O -> GDP + diphosphate + H+ in the system. guanosine-3',5'-bis(diphosphate) 3'-diphosphatase (EC 3.1.7.2), encoded by NP_696600.1.